Aromatic Compound degradation in Alloprevotella tannerae ATCC 51259
Subsystem of EMBL GEMs Alloprevotella tannerae ATCC 51259, a genome-scale metabolic model of Alloprevotella tannerae ATCC 51259. It holds 7 reactions.
The model file names no subsystems; reactions are grouped by the subsystem or pathway that their identifiers have in BiGG, VMH, KEGG or MetaCyc, so a group may be only a fragment of its pathway.

1. Benzoate CoA ligase (BCOALIG), EC 6.2.1.25
   ATP + CoA + 4 H+ + Benzoate → AMP + Diphosphate + Benzoyl-CoA  (cytosol)

2. Benzoylsuccinyl-CoA thiolase (BSCT)
   CoA + 4 H+ + O-Succinylbenzoyl-CoA ⇌ Succinyl-CoA + Benzoyl-CoA  (cytosol)

3. Benzylsuccinate CoA-transferase (BZSCT), EC 2.8.3.15
   Succinyl-CoA + Benzylsuccinate ⇌ Succinate + Benzylsuccinyl-CoA  (cytosol)

4. Benzylsuccinyl-CoA dehydrogenase (BZSCD)
   FADH2 + E-Phenylitaconyl-CoA → FAD + Benzylsuccinyl-CoA  (cytosol)

5. Benzylsuccinate synthase (BZSS), EC 4.1.99.11
   Fumarate + Toluene ⇌ Benzylsuccinate  (cytosol)

6. Phenylitaconyl-CoA hydratase (PICH), EC 4.2.1.-
   H2O + E-Phenylitaconyl-CoA ⇌ (Hydroxymethylphenyl)succinyl-CoA  (cytosol)

7. 2-[hydroxy(phenyl)methyl]-succinyl-CoA dehydrogenase (HMPSCD)
   NAD+ + (Hydroxymethylphenyl)succinyl-CoA ⇌ H+ + NADH + O-Succinylbenzoyl-CoA  (cytosol)